AGORA2 Intestinimonas nov ERR1022454: Glycolysis/gluconeogenesis
Organism: Intestinimonas nov ERR1022454
19 reactions and 20 genes.
Reactions are grouped by the subsystem they have in other AGORA2 strains.

1. alcohol dehydrogenase (ethanol), EC 1.1.1.1, 1.1.1.71
   Ethanol + Nicotinamide adenine dinucleotide ⇌ Acetaldehyde + proton + Nicotinamide adenine dinucleotide - reduced  (cytoplasm)
   Genes: ERR1022454.contigs.RAST.CDS.378 or ERR1022454.contigs.RAST.CDS.867

2. Enolase, EC 4.2.1.11
   D-Glycerate 2-phosphate ⇌ Water + Phosphoenolpyruvate  (cytoplasm)
   Genes: ERR1022454.contigs.RAST.CDS.2397

3. Pyruvate Kinase, EC 2.7.1.40
   ADP + proton + Phosphoenolpyruvate → ATP + Pyruvate  (cytoplasm)
   Genes: ERR1022454.contigs.RAST.CDS.2265

4. Pyruvate,phosphate dikinase., EC 2.7.9.1
   ATP + hydrogenphosphate + Pyruvate → AMP + proton + Phosphoenolpyruvate + Diphosphate  (cytoplasm)
   Genes: ERR1022454.contigs.RAST.CDS.1104

5. alpha-D-Glucose 6-phosphate ketol-isomerase, EC 5.3.1.9
   D-Glucose 6-phosphate ⇌ beta-D-glucose 6-phosphate  (cytoplasm)
   Genes: ERR1022454.contigs.RAST.CDS.2202

6. beta-D-Glucose 6-phosphate ketol-isomerase, EC 5.3.1.9
   beta-D-glucose 6-phosphate ⇌ D-Fructose 6-phosphate  (cytoplasm)
   Genes: ERR1022454.contigs.RAST.CDS.2202

7. Phosphofructokinase, EC 2.7.1.11
   ATP + D-Fructose 6-phosphate → ADP + D-Fructose 1,6-bisphosphate + proton  (cytoplasm)
   Genes: ERR1022454.contigs.RAST.CDS.1954 or ERR1022454.contigs.RAST.CDS.1955

8. Fructose-Bisphosphate Aldolase, EC 4.1.2.13
   D-Fructose 1,6-bisphosphate ⇌ Dihydroxyacetone phosphate + Glyceraldehyde 3-phosphate  (cytoplasm)
   Genes: ERR1022454.contigs.RAST.CDS.1956 or ERR1022454.contigs.RAST.CDS.1600

9. Triose-Phosphate Isomerase, EC 5.3.1.1
   Dihydroxyacetone phosphate ⇌ Glyceraldehyde 3-phosphate  (cytoplasm)
   Genes: ERR1022454.contigs.RAST.CDS.2395

10. Glyceraldehyde-3-Phosphate Dehydrogenase, EC 1.2.1.12, 1.2.1.59
   Glyceraldehyde 3-phosphate + Nicotinamide adenine dinucleotide + hydrogenphosphate ⇌ 3-Phospho-D-glyceroyl phosphate + proton + Nicotinamide adenine dinucleotide - reduced  (cytoplasm)
   Genes: ERR1022454.contigs.RAST.CDS.1384

11. Phosphoglycerate Kinase, EC 2.7.2.3
   3-Phospho-D-glycerate + ATP ⇌ 3-Phospho-D-glyceroyl phosphate + ADP  (cytoplasm)
   Genes: ERR1022454.contigs.RAST.CDS.2394

12. Fructose-Bisphosphatase, EC 3.1.3.11
   D-Fructose 1,6-bisphosphate + Water → D-Fructose 6-phosphate + hydrogenphosphate  (cytoplasm)
   Genes: ERR1022454.contigs.RAST.CDS.2688

13. Glucose-6-Phosphate Isomerase, EC 5.3.1.9
   D-Glucose 6-phosphate ⇌ D-Fructose 6-phosphate  (cytoplasm)
   Genes: ERR1022454.contigs.RAST.CDS.2202

14. aldose 1-epimerase (glucose), reversible, EC 5.1.3.3
   beta D-glucose ⇌ D-glucose  (cytoplasm)
   Genes: ERR1022454.contigs.RAST.CDS.2546

15. glucose-1-phosphate adenylyltransferase, EC 2.7.7.27
   ATP + D-Glucose 1-phosphate + proton → ADP alpha-D-glucoside(2-) + Diphosphate  (cytoplasm)
   Genes: ERR1022454.contigs.RAST.CDS.2336 and ERR1022454.contigs.RAST.CDS.2337

16. pyruvate dehydrogenase (dihydrolipoamide dehydrogenase), EC 1.8.1.4
   dihydrolipoamide + Nicotinamide adenine dinucleotide → proton + lipoamide + Nicotinamide adenine dinucleotide - reduced  (cytoplasm)
   Genes: ERR1022454.contigs.RAST.CDS.1548

17. Phosphoenolpyruvate Carboxykinase (GTP), EC 4.1.1.32
   GTP + Oxaloacetate → Carbon dioxide + GDP + Phosphoenolpyruvate  (cytoplasm)
   Genes: ERR1022454.contigs.RAST.CDS.1479

18. Phosphofructokinase, EC 2.7.1.11
   ATP + D-Tagatose 6-phosphate → ADP + proton + D-Tagatose 1,6-biphosphate  (cytoplasm)
   Genes: ERR1022454.contigs.RAST.CDS.1955 or ERR1022454.contigs.RAST.CDS.1954

19. Phosphoglycerate Mutase, EC 5.4.2.1, 5.4.2.11, 5.4.2.12
   D-Glycerate 2-phosphate ⇌ 3-Phospho-D-glycerate  (cytoplasm)
   Genes: ERR1022454.contigs.RAST.CDS.2396

Genes: ERR1022454.contigs.RAST.CDS.378, ERR1022454.contigs.RAST.CDS.867, ERR1022454.contigs.RAST.CDS.2397, ERR1022454.contigs.RAST.CDS.1956, ERR1022454.contigs.RAST.CDS.1600, ERR1022454.contigs.RAST.CDS.2688, ERR1022454.contigs.RAST.CDS.2202, ERR1022454.contigs.RAST.CDS.2546, ERR1022454.contigs.RAST.CDS.1384, ERR1022454.contigs.RAST.CDS.2336, ERR1022454.contigs.RAST.CDS.2337, ERR1022454.contigs.RAST.CDS.1548, ERR1022454.contigs.RAST.CDS.1479, ERR1022454.contigs.RAST.CDS.1954, ERR1022454.contigs.RAST.CDS.1955, ERR1022454.contigs.RAST.CDS.2394, ERR1022454.contigs.RAST.CDS.2396, ERR1022454.contigs.RAST.CDS.1104, ERR1022454.contigs.RAST.CDS.2265, ERR1022454.contigs.RAST.CDS.2395